Pathway: Fatty acid biosynthesis - Mycobacterium tuberculosis KZN 605
KEGG pathway mtz00061
Organism: Mycobacterium tuberculosis KZN 605 (Prokaryotes > Bacteria > Actinomycetota > Mycobacterium)
The steps and any description are KEGG's general ones. This genome's genes are matched to them by orthology.
Class: Metabolism > Lipid metabolism

[Fatty acid biosynthesis, elongation (module M00083, complete in this genome)]
1. Acetyl-[acyl-carrier protein] + Malonyl-[acyl-carrier protein] => Acetoacetyl-[acp]. Acetyl-[acyl-carrier protein] + Malonyl-[acyl-carrier protein] <=> Acetoacetyl-[acp] + CO2 + Acyl-carrier protein (R04355, EC 2.3.1.-). Catalysed by fatty acid synthase, bacteria type: TBXG_001435.
2. Acetoacetyl-[acp] <=> (3R)-3-Hydroxybutanoyl-[acyl-carrier protein]. (3R)-3-Hydroxybutanoyl-[acyl-carrier protein] + NADP+ <=> Acetoacetyl-[acp] + NADPH + H+ (R04533, EC 1.1.1.100, 2.3.1.-). Catalysed by 3-oxoacyl-[acyl-carrier protein] reductase: TBXG_000245, TBXG_003574, TBXG_002608; fatty acid synthase, bacteria type: TBXG_001435.
3. (3R)-3-Hydroxybutanoyl-[acyl-carrier protein] <=> But-2-enoyl-[acyl-carrier protein]. (3R)-3-Hydroxybutanoyl-[acyl-carrier protein] <=> But-2-enoyl-[acyl-carrier protein] + H2O (R04428, EC 2.3.1.-). Catalysed by fatty acid synthase, bacteria type: TBXG_001435.
4. But-2-enoyl-[acyl-carrier protein] <=> Butyryl-[acp]. Butyryl-[acp] + NAD+ <=> But-2-enoyl-[acyl-carrier protein] + NADH + H+ (R04429, EC 2.3.1.-). Catalysed by fatty acid synthase, bacteria type: TBXG_001435.
5. Butyryl-[acp] + Malonyl-[acyl-carrier protein] => 3-Oxohexanoyl-[acp]. Butyryl-[acp] + Malonyl-[acyl-carrier protein] <=> 3-Oxohexanoyl-[acp] + CO2 + Acyl-carrier protein (R04952, EC 2.3.1.-). Catalysed by fatty acid synthase, bacteria type: TBXG_001435.
6. 3-Oxohexanoyl-[acp] <=> (3R)-3-Hydroxyhexanoyl-[acyl-carrier protein]. (3R)-3-Hydroxyhexanoyl-[acyl-carrier protein] + NADP+ <=> 3-Oxohexanoyl-[acp] + NADPH + H+ (R04953, EC 1.1.1.100, 2.3.1.-). Catalysed by 3-oxoacyl-[acyl-carrier protein] reductase: TBXG_000245, TBXG_003574, TBXG_002608; fatty acid synthase, bacteria type: TBXG_001435.
7. (3R)-3-Hydroxyhexanoyl-[acyl-carrier protein] <=> trans-Hex-2-enoyl-[acp]. (3R)-3-Hydroxyhexanoyl-[acyl-carrier protein] <=> trans-Hex-2-enoyl-[acp] + H2O (R04954, EC 2.3.1.-). Catalysed by fatty acid synthase, bacteria type: TBXG_001435.
8. trans-Hex-2-enoyl-[acp] <=> Hexanoyl-[acp]. Hexanoyl-[acp] + NAD+ <=> trans-Hex-2-enoyl-[acp] + NADH + H+ (R04955, EC 2.3.1.-). Catalysed by fatty acid synthase, bacteria type: TBXG_001435.
9. Hexanoyl-[acp] + Malonyl-[acyl-carrier protein] => 3-Oxooctanoyl-[acp]. Hexanoyl-[acp] + Malonyl-[acyl-carrier protein] <=> 3-Oxooctanoyl-[acp] + CO2 + Acyl-carrier protein (R04957, EC 2.3.1.-). Catalysed by fatty acid synthase, bacteria type: TBXG_001435.
10. 3-Oxooctanoyl-[acp] <=> (3R)-3-Hydroxyoctanoyl-[acyl-carrier protein]. (3R)-3-Hydroxyoctanoyl-[acyl-carrier protein] + NADP+ <=> 3-Oxooctanoyl-[acp] + NADPH + H+ (R04536, EC 1.1.1.100, 2.3.1.-). Catalysed by 3-oxoacyl-[acyl-carrier protein] reductase: TBXG_000245, TBXG_003574, TBXG_002608; fatty acid synthase, bacteria type: TBXG_001435.
11. (3R)-3-Hydroxyoctanoyl-[acyl-carrier protein] <=> trans-Oct-2-enoyl-[acp]. (3R)-3-Hydroxyoctanoyl-[acyl-carrier protein] <=> trans-Oct-2-enoyl-[acp] + H2O (R04537, EC 2.3.1.-). Catalysed by fatty acid synthase, bacteria type: TBXG_001435.
12. trans-Oct-2-enoyl-[acp] <=> Octanoyl-[acp]. Octanoyl-[acp] + NAD+ <=> trans-Oct-2-enoyl-[acp] + NADH + H+ (R04958, EC 2.3.1.-). Catalysed by fatty acid synthase, bacteria type: TBXG_001435.
13. Octanoyl-[acp] + Malonyl-[acyl-carrier protein] => 3-Oxodecanoyl-[acp]. Octanoyl-[acp] + Malonyl-[acyl-carrier protein] <=> 3-Oxodecanoyl-[acp] + CO2 + Acyl-carrier protein (R04960, EC 2.3.1.-). Catalysed by fatty acid synthase, bacteria type: TBXG_001435.
14. 3-Oxodecanoyl-[acp] <=> (3R)-3-Hydroxydecanoyl-[acyl-carrier protein]. (3R)-3-Hydroxydecanoyl-[acyl-carrier protein] + NADP+ <=> 3-Oxodecanoyl-[acp] + NADPH (R04534, EC 1.1.1.100, 2.3.1.-). Catalysed by 3-oxoacyl-[acyl-carrier protein] reductase: TBXG_000245, TBXG_003574, TBXG_002608; fatty acid synthase, bacteria type: TBXG_001435.
15. (3R)-3-Hydroxydecanoyl-[acyl-carrier protein] <=> trans-Dec-2-enoyl-[acp]. (3R)-3-Hydroxydecanoyl-[acyl-carrier protein] <=> trans-Dec-2-enoyl-[acp] + H2O (R04535, EC 2.3.1.-). Catalysed by fatty acid synthase, bacteria type: TBXG_001435.
16. trans-Dec-2-enoyl-[acp] <=> Decanoyl-[acp]. Decanoyl-[acp] + NAD+ <=> trans-Dec-2-enoyl-[acp] + NADH + H+ (R04961, EC 2.3.1.-). Catalysed by fatty acid synthase, bacteria type: TBXG_001435.
17. Decanoyl-[acp] + Malonyl-[acyl-carrier protein] => 3-Oxododecanoyl-[acp]. Decanoyl-[acp] + Malonyl-[acyl-carrier protein] <=> 3-Oxododecanoyl-[acp] + CO2 + Acyl-carrier protein (R04963, EC 2.3.1.-). Catalysed by fatty acid synthase, bacteria type: TBXG_001435.
18. 3-Oxododecanoyl-[acp] <=> (3R)-3-Hydroxydodecanoyl-[acyl-carrier protein]. (3R)-3-Hydroxydodecanoyl-[acyl-carrier protein] + NADP+ <=> 3-Oxododecanoyl-[acp] + NADPH + H+ (R04964, EC 1.1.1.100, 2.3.1.-). Catalysed by 3-oxoacyl-[acyl-carrier protein] reductase: TBXG_000245, TBXG_003574, TBXG_002608; fatty acid synthase, bacteria type: TBXG_001435.
19. (3R)-3-Hydroxydodecanoyl-[acyl-carrier protein] <=> trans-Dodec-2-enoyl-[acp]. (3R)-3-Hydroxydodecanoyl-[acyl-carrier protein] <=> trans-Dodec-2-enoyl-[acp] + H2O (R04965, EC 2.3.1.-). Catalysed by fatty acid synthase, bacteria type: TBXG_001435.
20. trans-Dodec-2-enoyl-[acp] <=> Dodecanoyl-[acyl-carrier protein]. Dodecanoyl-[acyl-carrier protein] + NAD+ <=> trans-Dodec-2-enoyl-[acp] + NADH + H+ (R04724, EC 2.3.1.-). Catalysed by fatty acid synthase, bacteria type: TBXG_001435.
21. Dodecanoyl-[acyl-carrier protein] + Malonyl-[acyl-carrier protein] => 3-Oxotetradecanoyl-[acp]. Dodecanoyl-[acyl-carrier protein] + Malonyl-[acyl-carrier protein] <=> 3-Oxotetradecanoyl-[acp] + CO2 + Acyl-carrier protein (R04726, EC 2.3.1.-). Catalysed by fatty acid synthase, bacteria type: TBXG_001435.
22. 3-Oxotetradecanoyl-[acp] <=> (3R)-3-Hydroxytetradecanoyl-[acyl-carrier protein]. (3R)-3-Hydroxytetradecanoyl-[acyl-carrier protein] + NADP+ <=> 3-Oxotetradecanoyl-[acp] + NADPH + H+ (R04566, EC 1.1.1.100, 2.3.1.-). Catalysed by 3-oxoacyl-[acyl-carrier protein] reductase: TBXG_000245, TBXG_003574, TBXG_002608; fatty acid synthase, bacteria type: TBXG_001435.
23. (3R)-3-Hydroxytetradecanoyl-[acyl-carrier protein] <=> trans-Tetradec-2-enoyl-[acp]. (3R)-3-Hydroxytetradecanoyl-[acyl-carrier protein] <=> trans-Tetradec-2-enoyl-[acp] + H2O (R04568, EC 2.3.1.-). Catalysed by fatty acid synthase, bacteria type: TBXG_001435.
24. trans-Tetradec-2-enoyl-[acp] <=> Tetradecanoyl-[acp]. Tetradecanoyl-[acp] + NAD+ <=> trans-Tetradec-2-enoyl-[acp] + NADH + H+ (R04966, EC 2.3.1.-). Catalysed by fatty acid synthase, bacteria type: TBXG_001435.
25. Tetradecanoyl-[acp] + Malonyl-[acyl-carrier protein] => 3-Oxohexadecanoyl-[acp]. Tetradecanoyl-[acp] + Malonyl-[acyl-carrier protein] <=> 3-Oxohexadecanoyl-[acp] + CO2 + Acyl-carrier protein (R04968, EC 2.3.1.-). Catalysed by fatty acid synthase, bacteria type: TBXG_001435.
26. 3-Oxohexadecanoyl-[acp] <=> (3R)-3-Hydroxypalmitoyl-[acyl-carrier protein]. (3R)-3-Hydroxypalmitoyl-[acyl-carrier protein] + NADP+ <=> 3-Oxohexadecanoyl-[acp] + NADPH + H+ (R04543, EC 1.1.1.100, 2.3.1.-). Catalysed by 3-oxoacyl-[acyl-carrier protein] reductase: TBXG_000245, TBXG_003574, TBXG_002608; fatty acid synthase, bacteria type: TBXG_001435.
27. (3R)-3-Hydroxypalmitoyl-[acyl-carrier protein] <=> trans-Hexadec-2-enoyl-[acp]. (3R)-3-Hydroxypalmitoyl-[acyl-carrier protein] <=> trans-Hexadec-2-enoyl-[acp] + H2O (R04544, EC 2.3.1.-). Catalysed by fatty acid synthase, bacteria type: TBXG_001435.
28. trans-Hexadec-2-enoyl-[acp] <=> Hexadecanoyl-[acp]. Hexadecanoyl-[acp] + NAD+ <=> trans-Hexadec-2-enoyl-[acp] + NADH + H+ (R04969, EC 2.3.1.-). Catalysed by fatty acid synthase, bacteria type: TBXG_001435.

[Fatty acid biosynthesis, initiation (module M00082, complete in this genome)]
1. Acetyl-CoA <=> Malonyl-CoA. ATP + Acetyl-CoA + HCO3- <=> ADP + Orthophosphate + Malonyl-CoA (R00742, EC 6.4.1.2). Catalysed by acetyl-CoA carboxylase biotin carboxyl carrier protein: TBXG_003247; acetyl-CoA/propionyl-CoA/long-chain acyl-CoA carboxylase, biotin carboxylase, biotin carboxyl carrier protein: TBXG_003313; acetyl-CoA/propionyl-CoA carboxylase carboxyl transferase subunit: TBXG_001715.
2. Malonyl-CoA => Malonyl-[acyl-carrier protein]. Malonyl-CoA + Acyl-carrier protein <=> CoA + Malonyl-[acyl-carrier protein] (R01626, EC 2.3.1.39, 2.3.1.-). Catalysed by [acyl-carrier-protein] S-malonyltransferase: TBXG_001719, TBXG_000653; fatty acid synthase, bacteria type: TBXG_001435.
3. From the substrate of step 1: Acetyl-CoA => Acetyl-[acyl-carrier protein]. Acetyl-CoA + Acyl-carrier protein <=> CoA + Acetyl-[acyl-carrier protein] (R01624, EC 2.3.1.-). Catalysed by fatty acid synthase, bacteria type: TBXG_001435.
4. Acetyl-[acyl-carrier protein] + Malonyl-[acyl-carrier protein] => Acetoacetyl-[acp]. Reaction R04355 (TBXG_001435), as in step 1 of module M00083.

[Further reactions]
- Hexadecanoic acid => Palmitoyl-CoA. ATP + Hexadecanoic acid + CoA <=> AMP + Palmitoyl-CoA + Diphosphate (R01280, EC 6.2.1.3). Catalysed by long-chain-fatty-acid---CoA ligase: TBXG_001777.
- 3-Oxoacyl-[acyl-carrier protein] <=> (3R)-3-Hydroxyacyl-[acyl-carrier protein]. (3R)-3-Hydroxyacyl-[acyl-carrier protein] + NADP+ <=> 3-Oxoacyl-[acyl-carrier protein] + NADPH + H+ (R02767, EC 1.1.1.100). Catalysed by 3-oxoacyl-[acyl-carrier protein] reductase: TBXG_000245, TBXG_003574, TBXG_002608.
- Hexadecanoyl-[acp] + Malonyl-[acyl-carrier protein] => 3-Oxostearoyl-[acp]. Hexadecanoyl-[acp] + Malonyl-[acyl-carrier protein] <=> 3-Oxostearoyl-[acp] + Acyl-carrier protein + CO2 (R07762, EC 2.3.1.-). Catalysed by fatty acid synthase, bacteria type: TBXG_001435.
- 3-Oxostearoyl-[acp] <=> (3R)-3-Hydroxyoctadecanoyl-[acyl-carrier protein]. 3-Oxostearoyl-[acp] + NADPH + H+ <=> (3R)-3-Hydroxyoctadecanoyl-[acyl-carrier protein] + NADP+ (R07763, EC 1.1.1.100, 2.3.1.-). Catalysed by 3-oxoacyl-[acyl-carrier protein] reductase: TBXG_000245, TBXG_003574, TBXG_002608; fatty acid synthase, bacteria type: TBXG_001435.
- (3R)-3-Hydroxyoctadecanoyl-[acyl-carrier protein] <=> (2E)-Octadecenoyl-[acp]. (3R)-3-Hydroxyoctadecanoyl-[acyl-carrier protein] <=> (2E)-Octadecenoyl-[acp] + H2O (R07764, EC 2.3.1.-). Catalysed by fatty acid synthase, bacteria type: TBXG_001435.
- (2E)-Octadecenoyl-[acp] <=> Octadecanoyl-[acyl-carrier protein]. (2E)-Octadecenoyl-[acp] + NADH + H+ <=> Octadecanoyl-[acyl-carrier protein] + NAD+ (R07765, EC 2.3.1.-). Catalysed by fatty acid synthase, bacteria type: TBXG_001435.
- Octadecanoyl-[acyl-carrier protein] => Oleoyl-[acyl-carrier protein]. Octadecanoyl-[acyl-carrier protein] + 2 Reduced ferredoxin + Oxygen + 2 H+ <=> Oleoyl-[acyl-carrier protein] + 2 Oxidized ferredoxin + 2 H2O (R03370, EC 1.14.19.2). Catalysed by acyl-[acyl-carrier protein] desaturase: TBXG_000831; acyl-[acyl-carrier protein] desaturase: TBXG_002870.
- Hexadecanoyl-[acp] => Hexadecenoyl-[acyl-carrier protein]. Hexadecanoyl-[acp] + 2 Reduced ferredoxin + Oxygen + 2 H+ <=> Hexadecenoyl-[acyl-carrier protein] + 2 Oxidized ferredoxin + 2 H2O (R08161, EC 1.14.19.2). Catalysed by acyl-[acyl-carrier protein] desaturase: TBXG_000831; acyl-[acyl-carrier protein] desaturase: TBXG_002870.
- Hexadecanoyl-[acp] => Palmitoyl-CoA. Hexadecanoyl-[acp] + CoA <=> Palmitoyl-CoA + Acyl-carrier protein (R10700, EC 2.3.1.-). Catalysed by fatty acid synthase, bacteria type: TBXG_001435.
- Long-chain fatty acid => Long-chain acyl-CoA. ATP + Long-chain fatty acid + CoA <=> AMP + Diphosphate + Long-chain acyl-CoA (R00390, EC 6.2.1.3). Catalysed by long-chain-fatty-acid---CoA ligase: TBXG_001777.
- Malonyl-CoA + Acetyl-CoA => Long-chain acyl-CoA. Acetyl-CoA + n Malonyl-CoA + n NADPH + n NADH + 2n H+ <=> Long-chain acyl-CoA + n CoA + n CO2 + n NADP+ + n NAD+ + n H2O (R12328, EC 2.3.1.-). Catalysed by fatty acid synthase, bacteria type: TBXG_001435.

[Compounds on the reference map, across all species]
Acetyl-CoA; Malonyl-CoA; Palmitoyl-CoA; Acyl-[acyl-carrier protein]; Acyl-carrier protein; Hexadecanoic acid; Malonate; Long-chain fatty acid; 3-Oxoacyl-[acyl-carrier protein]; trans-2,3-Dehydroacyl-[acyl-carrier protein]; (9Z)-Octadecenoic acid; Oleoyl-[acyl-carrier protein]; Malonyl-[acyl-carrier protein]; (3R)-3-Hydroxyacyl-[acyl-carrier protein]; Octadecanoic acid; Decanoic acid; Dodecanoic acid; Long-chain acyl-CoA; Acetyl-[acyl-carrier protein]; Octadecanoyl-[acyl-carrier protein]; cis-Dec-3-enoyl-[acp]; But-2-enoyl-[acyl-carrier protein]; (3R)-3-Hydroxybutanoyl-[acyl-carrier protein]; (3R)-3-Hydroxydecanoyl-[acyl-carrier protein]; (3R)-3-Hydroxyoctanoyl-[acyl-carrier protein]; (3R)-3-Hydroxypalmitoyl-[acyl-carrier protein]; (3R)-3-Hydroxytetradecanoyl-[acyl-carrier protein]; Dodecanoyl-[acyl-carrier protein]; Acetoacetyl-[acp]; Butyryl-[acp]; 3-Oxohexanoyl-[acp]; (3R)-3-Hydroxyhexanoyl-[acyl-carrier protein]; trans-Hex-2-enoyl-[acp]; Hexanoyl-[acp]; 3-Oxooctanoyl-[acp]; trans-Oct-2-enoyl-[acp]; Octanoyl-[acp]; 3-Oxodecanoyl-[acp]; trans-Dec-2-enoyl-[acp]; Decanoyl-[acp]; 3-Oxododecanoyl-[acp]; (3R)-3-Hydroxydodecanoyl-[acyl-carrier protein]; trans-Dodec-2-enoyl-[acp]; 3-Oxotetradecanoyl-[acp]; trans-Tetradec-2-enoyl-[acp]; Tetradecanoyl-[acp]; 3-Oxohexadecanoyl-[acp]; trans-Hexadec-2-enoyl-[acp]; Hexadecanoyl-[acp]; Octanoic acid; Tetradecanoic acid; (9Z)-Hexadecenoic acid; 3-Oxostearoyl-[acp]; (3R)-3-Hydroxyoctadecanoyl-[acyl-carrier protein]; (2E)-Octadecenoyl-[acp]; Hexadecenoyl-[acyl-carrier protein]; Long-chain acyl-[acyl-carrier protein]; n-7 Unsaturated acyl-[acyl-carrier protein]

[Modules complete in this genome]
- beta-Oxidation, acyl-CoA synthesis (M00086)
- Fatty acid biosynthesis, initiation (M00082)
- Fatty acid biosynthesis, elongation (M00083)

[Related pathways]
- Citrate cycle (TCA cycle); Fatty acid degradation; beta-Alanine metabolism; Glycerolipid metabolism; Glycerophospholipid metabolism; Pyruvate metabolism; Lipoic acid metabolism
